A KEGG organism pathway
Organism: Pyricularia grisea (Eukaryotes > Fungi > Ascomycetes > Sordariomycetes) (part 8 of 9)
Derived from the reference map by orthology, which does not show that the pathway is active here.

Further reactions:
- (S)-4-Hydroxymandelonitrile <=> Dhurrin. Dhurrin + H2O <=> (S)-4-Hydroxymandelonitrile + beta-D-Glucose (R10035, EC 3.2.1.21). Catalysed by beta-glucosidase: PgNI_04607; beta-glucosidase: PgNI_00225, PgNI_00523, PgNI_02089, PgNI_03455, PgNI_03600, PgNI_04075, PgNI_04120, PgNI_06237, PgNI_07453, PgNI_10207, PgNI_11188, PgNI_11288, PgNI_11470, PgNI_12109.
- Sphinganine <=> Sphinganine 1-phosphate. ATP + Sphinganine <=> ADP + Sphinganine 1-phosphate (R02976, EC 2.7.1.91). Catalysed by sphingosine kinase: PgNI_09616.
- Sphinganine 1-phosphate <=> Ethanolamine phosphate. Sphinganine 1-phosphate <=> Ethanolamine phosphate + Hexadecanal (R02464, EC 4.1.2.27). Catalysed by sphinganine-1-phosphate aldolase: PgNI_07572.
- Sphinganine <=> Dihydroceramide. Dihydroceramide + H2O <=> Fatty acid + Sphinganine (R06518, EC 3.5.1.23). Catalysed by dihydroceramidase: PgNI_07474; neutral ceramidase: PgNI_03311, PgNI_08692.
- Dihydroceramide <=> Phytoceramide. Dihydroceramide + 2 Ferrocytochrome b5 + Oxygen + 2 H+ <=> Phytoceramide + 2 Ferricytochrome b5 + H2O (R06526, EC 1.14.18.5). Catalysed by sphinganine C4-monooxygenase: PgNI_10003.
- Sphinganine <=> Sphinganine 1-phosphate. Sphinganine 1-phosphate + H2O <=> Sphinganine + Orthophosphate (R06520, EC 3.1.3.4, 3.1.3.-). Catalysed by dihydrosphingosine 1-phosphate phosphatase: PgNI_06132.
- Sphinganine <=> Phytosphingosine. Sphinganine + 2 Ferrocytochrome b5 + Oxygen + 2 H+ <=> Phytosphingosine + 2 Ferricytochrome b5 + H2O (R06525, EC 1.14.18.5). Catalysed by sphinganine C4-monooxygenase: PgNI_10003.
- Phytosphingosine <=> Phytoceramide. C26-CoA + Phytosphingosine <=> CoA + Phytoceramide (R06527, EC 2.3.1.297). Catalysed by very-long-chain ceramide synthase: PgNI_09564, PgNI_10253.
- Phytosphingosine <=> Phytoceramide. Phytoceramide + H2O <=> Fatty acid + Phytosphingosine (R06528, EC 3.5.1.23). Catalysed by neutral ceramidase: PgNI_03311, PgNI_08692.
- N-Acylsphingosine <=> Sphingomyelin. Sphingomyelin + H2O <=> N-Acylsphingosine + Choline phosphate (R02541, EC 3.1.4.12). Catalysed by sphingomyelin phosphodiesterase: PgNI_10103; sphingomyelin phosphodiesterase 2: PgNI_03054.
- S-(Hydroxymethyl)glutathione <=> S-Formylglutathione. S-(Hydroxymethyl)glutathione + NAD+ <=> S-Formylglutathione + NADH + H+ (R06983, EC 1.1.1.284). Catalysed by S-(hydroxymethyl)glutathione dehydrogenase / alcohol dehydrogenase: PgNI_01873.
- S-Formylglutathione <=> Formate. S-Formylglutathione + H2O <=> Formate + Glutathione (R00527, EC 3.1.2.12). Catalysed by S-formylglutathione hydrolase: PgNI_09397.
- Molybdoenzyme molybdenum cofactor <=> Thio-molybdenum cofactor. Molybdoenzyme molybdenum cofactor + L-Cysteine + Reduced acceptor + H+ <=> Thio-molybdenum cofactor + L-Alanine + H2O + Acceptor (R11583, EC 2.8.1.9). Catalysed by molybdenum cofactor sulfurtransferase: PgNI_03882.
- Dopamine <=> 3,4-Dihydroxyphenylacetaldehyde. Dopamine + H2O + Oxygen <=> 3,4-Dihydroxyphenylacetaldehyde + Ammonia + Hydrogen peroxide (R04300, EC 1.4.3.21, 1.4.3.4). Catalysed by monoamine oxidase: PgNI_02817, PgNI_06706; primary-amine oxidase: PgNI_00727, PgNI_02189, PgNI_02256, PgNI_05123, PgNI_10728, PgNI_11109.
- Dopamine <=> 3-Methoxytyramine. S-Adenosyl-L-methionine + Dopamine <=> S-Adenosyl-L-homocysteine + 3-Methoxytyramine (R04301, EC 2.1.1.6). Catalysed by catechol O-methyltransferase: PgNI_11507.
- 3-Methoxytyramine <=> 3-Methoxy-4-hydroxyphenylacetaldehyde. 3-Methoxytyramine + H2O + Oxygen <=> 3-Methoxy-4-hydroxyphenylacetaldehyde + Hydrogen peroxide + Ammonia (R04890, EC 1.4.3.4). Catalysed by monoamine oxidase: PgNI_02817, PgNI_06706.
- Homovanillate <=> 3,4-Dihydroxyphenylacetate. S-Adenosyl-L-methionine + 3,4-Dihydroxyphenylacetate <=> S-Adenosyl-L-homocysteine + Homovanillate (R03304, EC 2.1.1.6). Catalysed by catechol O-methyltransferase: PgNI_11507.
- 5-Oxoproline <=> L-Glutamate. ATP + 5-Oxoproline + 2 H2O <=> ADP + Orthophosphate + L-Glutamate (R00251, EC 3.5.2.9). Catalysed by 5-oxoprolinase (ATP-hydrolysing): PgNI_08527.
- Propanoate <=> Propanoyl-CoA. ATP + Propanoate + CoA <=> AMP + Diphosphate + Propanoyl-CoA (R00925, EC 6.2.1.1, 6.2.1.17). Catalysed by acetyl-CoA synthetase: PgNI_08718, PgNI_09751; propionyl-CoA synthetase: PgNI_08621.
- Propanoate <=> Propanoyl phosphate. ATP + Propanoate <=> ADP + Propanoyl phosphate (R01353, EC 2.7.2.1). Catalysed by acetate kinase: PgNI_03159.
- D-Tagatose 6-phosphate <=> D-Tagatose 1,6-bisphosphate. D-Tagatose 6-phosphate + ATP <=> D-Tagatose 1,6-bisphosphate + ADP (R03236, EC 2.7.1.11). Catalysed by 6-phosphofructokinase 1: PgNI_10762.
- D-Tagatose 6-phosphate <=> D-Tagatose 1,6-bisphosphate. CTP + D-Tagatose 6-phosphate <=> CDP + D-Tagatose 1,6-bisphosphate (R03237, EC 2.7.1.11). Catalysed by 6-phosphofructokinase 1: PgNI_10762.
- D-Tagatose 6-phosphate <=> D-Tagatose 1,6-bisphosphate. UTP + D-Tagatose 6-phosphate <=> UDP + D-Tagatose 1,6-bisphosphate (R03238, EC 2.7.1.11). Catalysed by 6-phosphofructokinase 1: PgNI_10762.
- D-Tagatose 6-phosphate <=> D-Tagatose 1,6-bisphosphate. ITP + D-Tagatose 6-phosphate <=> IDP + D-Tagatose 1,6-bisphosphate (R03239, EC 2.7.1.11). Catalysed by 6-phosphofructokinase 1: PgNI_10762.
- myo-Inositol 4-phosphate <=> myo-Inositol. myo-Inositol 4-phosphate + H2O <=> myo-Inositol + Orthophosphate (R01186, EC 3.1.3.25). Catalysed by myo-inositol-1(or 4)-monophosphatase: PgNI_01699.
- D-myo-Inositol 1,4,5-trisphosphate <=> 1D-myo-Inositol 1,4,5,6-tetrakisphosphate. ATP + D-myo-Inositol 1,4,5-trisphosphate <=> ADP + 1D-myo-Inositol 1,4,5,6-tetrakisphosphate (R05800, EC 2.7.1.151). Catalysed by inositol-polyphosphate multikinase: PgNI_07385.
- 1D-myo-Inositol 1,4,5,6-tetrakisphosphate <=> 1D-myo-Inositol 1,3,4,5,6-pentakisphosphate. ATP + 1D-myo-Inositol 1,4,5,6-tetrakisphosphate <=> ADP + 1D-myo-Inositol 1,3,4,5,6-pentakisphosphate (R05801, EC 2.7.1.151). Catalysed by inositol-polyphosphate multikinase: PgNI_07385.
- Glycerone <=> Glycerol. Glycerol + NADP+ <=> Glycerone + NADPH + H+ (R01039, EC 1.1.1.156). Catalysed by glycerol 2-dehydrogenase (NADP+): PgNI_10451.
- 4-Aminobutyraldehyde <=> 4-Aminobutanoate. 4-Aminobutyraldehyde + NADP+ + H2O <=> 4-Aminobutanoate + NADPH + H+ (R01986, EC 1.2.1.3). Catalysed by aldehyde dehydrogenase (NAD+): PgNI_00985, PgNI_01295, PgNI_07035, PgNI_08575, PgNI_09206.
- 4-Aminobutyraldehyde <=> 4-Aminobutanoate. 4-Aminobutyraldehyde + NAD+ + H2O <=> 4-Aminobutanoate + NADH + H+ (R02549, EC 1.2.1.3). Catalysed by aldehyde dehydrogenase (NAD+): PgNI_00985, PgNI_01295, PgNI_07035, PgNI_08575, PgNI_09206.
- N-Methylputrescine <=> 1-Methylpyrrolinium. N-Methylputrescine + Oxygen + H+ <=> 1-Methylpyrrolinium + Hydrogen peroxide + Ammonia (R04027, EC 1.4.3.21). Catalysed by primary-amine oxidase: PgNI_00727, PgNI_02189, PgNI_02256, PgNI_05123, PgNI_10728, PgNI_11109.
- 5-Hydroxy-L-tryptophan <=> 5-Hydroxyindolepyruvate. 5-Hydroxy-L-tryptophan + 2-Oxoglutarate <=> 5-Hydroxyindolepyruvate + L-Glutamate (R02700, EC 2.6.1.27). Catalysed by tryptophan aminotransferase: PgNI_10166.
- 5-Hydroxy-L-tryptophan <=> 5-Hydroxy-N-formylkynurenine. 5-Hydroxy-L-tryptophan + Oxygen <=> 5-Hydroxy-N-formylkynurenine (R02702, EC 1.13.11.52). Catalysed by indoleamine 2,3-dioxygenase: PgNI_02884, PgNI_08067, PgNI_08551.
- 5-Hydroxy-N-formylkynurenine <=> 5-Hydroxykynurenine. 5-Hydroxy-N-formylkynurenine + H2O <=> 5-Hydroxykynurenine + Formate (R04911, EC 3.5.1.9). Catalysed by kynurenine formamidase: PgNI_03287.
- L-Noradrenaline <=> 3,4-Dihydroxymandelaldehyde. L-Noradrenaline + H2O + Oxygen <=> 3,4-Dihydroxymandelaldehyde + Ammonia + Hydrogen peroxide (R02532, EC 1.4.3.4). Catalysed by monoamine oxidase: PgNI_02817, PgNI_06706.
- 3,4-Dihydroxymandelaldehyde <=> L-Adrenaline. L-Adrenaline + H2O + Oxygen <=> 3,4-Dihydroxymandelaldehyde + Methylamine + Hydrogen peroxide (R02919, EC 1.4.3.4). Catalysed by monoamine oxidase: PgNI_02817, PgNI_06706.
- L-Adrenaline <=> L-Metanephrine. S-Adenosyl-L-methionine + L-Adrenaline <=> S-Adenosyl-L-homocysteine + L-Metanephrine (R02920, EC 2.1.1.6). Catalysed by catechol O-methyltransferase: PgNI_11507.
- L-Metanephrine <=> 3-Methoxy-4-hydroxyphenylglycolaldehyde. L-Metanephrine + H2O + Oxygen <=> 3-Methoxy-4-hydroxyphenylglycolaldehyde + Hydrogen peroxide + Methylamine (R04894, EC 1.4.3.4). Catalysed by monoamine oxidase: PgNI_02817, PgNI_06706.
- 3,4-Dihydroxymandelaldehyde <=> 3,4-Dihydroxyphenylethyleneglycol. 3,4-Dihydroxyphenylethyleneglycol + NAD+ <=> 3,4-Dihydroxymandelaldehyde + NADH + H+ (R04880, EC 1.1.1.1). Catalysed by S-(hydroxymethyl)glutathione dehydrogenase / alcohol dehydrogenase: PgNI_01873; alcohol dehydrogenase, propanol-preferring: PgNI_07057, PgNI_11179, PgNI_11544.
- 3,4-Dihydroxyphenylethyleneglycol <=> 3-Methoxy-4-hydroxyphenylethyleneglycol. S-Adenosyl-L-methionine + 3,4-Dihydroxyphenylethyleneglycol <=> S-Adenosyl-L-homocysteine + 3-Methoxy-4-hydroxyphenylethyleneglycol (R04881, EC 2.1.1.6). Catalysed by catechol O-methyltransferase: PgNI_11507.
- 3,4-Dihydroxymandelate <=> 3-Methoxy-4-hydroxymandelate. S-Adenosyl-L-methionine + 3,4-Dihydroxymandelate <=> S-Adenosyl-L-homocysteine + 3-Methoxy-4-hydroxymandelate (R04887, EC 2.1.1.6). Catalysed by catechol O-methyltransferase: PgNI_11507.
- L-Noradrenaline <=> L-Normetanephrine. S-Adenosyl-L-methionine + L-Noradrenaline <=> S-Adenosyl-L-homocysteine + L-Normetanephrine (R02534, EC 2.1.1.6). Catalysed by catechol O-methyltransferase: PgNI_11507.
- L-Normetanephrine <=> 3-Methoxy-4-hydroxyphenylglycolaldehyde. L-Normetanephrine + H2O + Oxygen <=> 3-Methoxy-4-hydroxyphenylglycolaldehyde + Ammonia + Hydrogen peroxide (R04893, EC 1.4.3.4). Catalysed by monoamine oxidase: PgNI_02817, PgNI_06706.
- L-Glutamate 5-semialdehyde <=> L-Glutamate. L-Glutamate 5-semialdehyde + NAD+ + H2O <=> L-Glutamate + NADH + H+ (R00245, EC 1.2.1.88). Catalysed by 1-pyrroline-5-carboxylate dehydrogenase: PgNI_11757.
- 3'-Phosphoadenylyl sulfate <=> Adenylyl sulfate. 3'-Phosphoadenylyl sulfate + H2O <=> Adenylyl sulfate + Orthophosphate (R00508, EC 3.1.3.7). Catalysed by 3'(2'), 5'-bisphosphate nucleotidase: PgNI_11399.
- D-Galactose <=> D-Galactonate. D-Galactose + Oxygen + H2O <=> D-Galactonate + Hydrogen peroxide (R01098, EC 1.1.3.9). Catalysed by galactose oxidase: PgNI_05500, PgNI_10946, PgNI_11277.
- Arabinan <=> L-Arabinose. Arabinan + H2O <=> Arabinan + L-Arabinose (R01762, EC 3.2.1.55). Catalysed by alpha-L-arabinofuranosidase: PgNI_02191, PgNI_04128, PgNI_08089; non-reducing end alpha-L-arabinofuranosidase: PgNI_01875.
- Lactose <=> alpha-D-Glucose + D-Galactose. Lactose + H2O <=> alpha-D-Glucose + D-Galactose (R01678, EC 3.2.1.23). Catalysed by beta-galactosidase: PgNI_02284, PgNI_02966, PgNI_04436, PgNI_08755.
- Raffinose <=> Sucrose. Raffinose + H2O <=> D-Galactose + Sucrose (R01103, EC 3.2.1.22). Catalysed by alpha-galactosidase: PgNI_04769, PgNI_07475, PgNI_12038, PgNI_12488.
- Raffinose <=> Melibiose. Raffinose + H2O <=> Melibiose + D-Fructose (R02410, EC 3.2.1.26). Catalysed by beta-fructofuranosidase: PgNI_02167, PgNI_05118, PgNI_05665.
- Melibiose <=> D-Glucose. Melibiose + H2O <=> D-Galactose + D-Glucose (R01101, EC 3.2.1.22). Catalysed by alpha-galactosidase: PgNI_04769, PgNI_07475, PgNI_12038, PgNI_12488.
- Stachyose <=> D-Gal alpha 1->6D-Gal alpha 1->6D-Glucose. Stachyose + H2O <=> D-Gal alpha 1->6D-Gal alpha 1->6D-Glucose + D-Fructose (R03635, EC 3.2.1.26). Catalysed by beta-fructofuranosidase: PgNI_02167, PgNI_05118, PgNI_05665.
- D-Gal alpha 1->6D-Gal alpha 1->6D-Glucose <=> D-Galactose. D-Gal alpha 1->6D-Gal alpha 1->6D-Glucose + H2O <=> D-Galactose + Melibiose (R05549, EC 3.2.1.22). Catalysed by alpha-galactosidase: PgNI_04769, PgNI_07475, PgNI_12038, PgNI_12488.
- Raffinose <=> Stachyose. Stachyose + H2O <=> Raffinose + D-Galactose (R03634, EC 3.2.1.22). Catalysed by alpha-galactosidase: PgNI_04769, PgNI_07475, PgNI_12038, PgNI_12488.
- 1-Alkyl-2-acylglycerol <=> 1-Alkyl-2-acylglycerophosphoethanolamine. CDP-ethanolamine + 1-Alkyl-2-acylglycerol <=> CMP + 1-Alkyl-2-acylglycerophosphoethanolamine (R06364, EC 2.7.8.1). Catalysed by ethanolaminephosphotransferase: PgNI_00303, PgNI_10791.
- sn-Glycerol 3-phosphate <=> Glycerol. sn-Glycerol 3-phosphate + H2O <=> Glycerol + Orthophosphate (R00841, EC 3.1.3.21). Catalysed by glycerol-1-phosphatase: PgNI_11755.
- sn-Glycerol 3-phosphate <=> Glycerone phosphate. sn-Glycerol 3-phosphate + NAD+ <=> Glycerone phosphate + NADH + H+ (R00842, EC 1.1.1.8). Catalysed by glycerol-3-phosphate dehydrogenase (NAD+): PgNI_11555.
- sn-Glycerol 3-phosphate <=> Glycerol. ATP + Glycerol <=> ADP + sn-Glycerol 3-phosphate (R00847, EC 2.7.1.30). Catalysed by glycerol kinase: PgNI_04198, PgNI_12067.
- sn-Glycerol 3-phosphate <=> Glycerone phosphate. sn-Glycerol 3-phosphate + FAD <=> Glycerone phosphate + FADH2 (R00848, EC 1.1.5.3). Catalysed by glycerol-3-phosphate dehydrogenase: PgNI_09686.
- 1-Acyl-sn-glycerol 3-phosphate <=> Acylglycerone phosphate. 1-Acyl-sn-glycerol 3-phosphate + NADP+ <=> Acylglycerone phosphate + NADPH + H+ (R02756, EC 1.1.1.101). Catalysed by 1-acylglycerone phosphate reductase: PgNI_05905.
- O-Alkylglycerone phosphate <=> 1-Alkyl-sn-glycero-3-phosphate. 1-Alkyl-sn-glycero-3-phosphate + NADP+ <=> O-Alkylglycerone phosphate + NADPH + H+ (R04360, EC 1.1.1.101). Catalysed by 1-acylglycerone phosphate reductase: PgNI_05905.
- 2-Acetyl-1-alkyl-sn-glycero-3-phosphocholine <=> 1-Organyl-2-lyso-sn-glycero-3-phosphocholine. Acetyl-CoA + 1-Organyl-2-lyso-sn-glycero-3-phosphocholine <=> CoA + 2-Acetyl-1-alkyl-sn-glycero-3-phosphocholine (R03437, EC 2.3.1.67). Catalysed by lysophospholipid acyltransferase: PgNI_04550.
- 1-Organyl-2-lyso-sn-glycero-3-phosphocholine <=> 1-Radyl-2-acyl-sn-glycero-3-phosphocholine. 1-Radyl-2-acyl-sn-glycero-3-phosphocholine + H2O <=> 1-Organyl-2-lyso-sn-glycero-3-phosphocholine + Carboxylate (R07387, EC 3.1.1.4). Catalysed by TAG lipase / steryl ester hydrolase / phospholipase A2 / LPA acyltransferase: PgNI_02333; cytosolic phospholipase A2: PgNI_03979.
- 2-Acetyl-1-alkyl-sn-glycero-3-phosphocholine <=> 1-Organyl-2-lyso-sn-glycero-3-phosphocholine. 2-Acetyl-1-alkyl-sn-glycero-3-phosphocholine + H2O <=> 1-Organyl-2-lyso-sn-glycero-3-phosphocholine + Acetate (R04452, EC 3.1.1.47). Catalysed by platelet-activating factor acetylhydrolase: PgNI_06827; platelet-activating factor acetylhydrolase IB subunit alpha: PgNI_11214.
- 1,2-Diacyl-sn-glycerol <=> Triacylglycerol. Phospholipid + 1,2-Diacyl-sn-glycerol <=> Lysophospholipid + Triacylglycerol (R05333, EC 2.3.1.158). Catalysed by phospholipid:diacylglycerol acyltransferase: PgNI_00461.
- 1,2-Diacyl-sn-glycerol <=> Phosphatidate. CTP + 1,2-Diacyl-sn-glycerol <=> CDP + Phosphatidate (R09944, EC 2.7.1.174). Catalysed by diacylglycerol kinase (CTP): PgNI_05557.
- N-Acetyl-D-glucosamine 6-phosphate <=> D-Glucosamine 6-phosphate. N-Acetyl-D-glucosamine 6-phosphate + H2O <=> D-Glucosamine 6-phosphate + Acetate (R02059, EC 3.5.1.25). Catalysed by N-acetylglucosamine-6-phosphate deacetylase: PgNI_08702.
- cis-4-Hydroxy-D-proline <=> 1-Pyrroline-4-hydroxy-2-carboxylate. cis-4-Hydroxy-D-proline + Oxygen <=> 1-Pyrroline-4-hydroxy-2-carboxylate + Hydrogen peroxide (R04221, EC 1.4.3.3). Catalysed by D-amino-acid oxidase: PgNI_03563.
- 3-(Methylthio)propanoate <=> 1,2-Dihydroxy-5-(methylthio)pent-1-en-3-one. 1,2-Dihydroxy-5-(methylthio)pent-1-en-3-one + Oxygen <=> 3-(Methylthio)propanoate + Formate + CO (R07363, EC 1.13.11.53). Catalysed by 1,2-dihydroxy-3-keto-5-methylthiopentene dioxygenase: PgNI_00848.
- 1-Aminocyclopropane-1-carboxylate <=> 2-Oxobutanoate. 1-Aminocyclopropane-1-carboxylate + H2O <=> 2-Oxobutanoate + Ammonia (R00997, EC 3.5.99.7). Catalysed by 1-aminocyclopropane-1-carboxylate deaminase: PgNI_10565.
- Methanol <=> Formaldehyde. Methanol + Oxygen <=> Formaldehyde + Hydrogen peroxide (R00608, EC 1.1.3.13). Catalysed by alcohol oxidase: PgNI_02560, PgNI_05302.
- Phytic acid <=> D-myo-Inositol 1,2,4,5,6-pentakisphosphate. Phytic acid + H2O <=> D-myo-Inositol 1,2,4,5,6-pentakisphosphate + Orthophosphate (R03371, EC 3.1.3.8). Catalysed by 3-phytase: PgNI_09279.
- Phytic acid <=> 1-Diphosinositol pentakisphosphate. ATP + Phytic acid <=> ADP + 1-Diphosinositol pentakisphosphate (R05799, EC 2.7.4.24). Catalysed by inositol-hexakisphosphate/diphosphoinositol-pentakisphosphate 1-kinase: PgNI_01843.
- 1-Diphosinositol pentakisphosphate <=> 1D-myo-Inositol 1,5-bis(diphosphate) 2,3,4,6-tetrakisphosphate. ATP + 1-Diphosinositol pentakisphosphate <=> ADP + 1D-myo-Inositol 1,5-bis(diphosphate) 2,3,4,6-tetrakisphosphate (R10548, EC 2.7.4.21). Catalysed by inositol-hexakisphosphate 5-kinase: PgNI_05536.
- Phytic acid <=> 5-PP-InsP5. ATP + Phytic acid <=> ADP + 5-PP-InsP5 (R09087, EC 2.7.4.21). Catalysed by inositol-hexakisphosphate 5-kinase: PgNI_05536.
- 5-PP-InsP5 <=> 1D-myo-Inositol 1,5-bis(diphosphate) 2,3,4,6-tetrakisphosphate. ATP + 5-PP-InsP5 <=> ADP + 1D-myo-Inositol 1,5-bis(diphosphate) 2,3,4,6-tetrakisphosphate (R08964, EC 2.7.4.24). Catalysed by inositol-hexakisphosphate/diphosphoinositol-pentakisphosphate 1-kinase: PgNI_01843.
- 1-Acylglycerol <=> 1,2-Diacyl-sn-glycerol. Acyl-CoA + 1-Acylglycerol <=> CoA + 1,2-Diacyl-sn-glycerol (R03755, EC 2.3.1.22). Catalysed by 2-acylglycerol O-acyltransferase 2: PgNI_08842.
- 1-Acylglycerol <=> 1,2-Diacyl-sn-glycerol. 2,3-Dehydroacyl-CoA + 1-Acylglycerol <=> CoA + 1,2-Diacyl-sn-glycerol (R03756, EC 2.3.1.22). Catalysed by 2-acylglycerol O-acyltransferase 2: PgNI_08842.
- Lactosylceramide <=> Globotriaosylceramide. H2O + Globotriaosylceramide <=> D-Galactose + Lactosylceramide (R05961, EC 3.2.1.22). Catalysed by alpha-galactosidase: PgNI_04769, PgNI_07475, PgNI_12038, PgNI_12488.
- Globotriaosylceramide <=> Globoside. H2O + Globoside <=> N-Acetyl-D-galactosamine + Globotriaosylceramide (R05963, EC 3.2.1.52). Catalysed by hexosaminidase: PgNI_02120, PgNI_03441, PgNI_06331.
- GM3 <=> GM2. GM2 + H2O <=> GM3 + N-Acetyl-D-galactosamine (R06004, EC 3.2.1.52). Catalysed by hexosaminidase: PgNI_02120, PgNI_03441, PgNI_06331.
- Pectate <=> D-Galacturonate. Pectate + H2O <=> D-Galacturonate + Pectate (R01982, EC 3.2.1.15, 3.2.1.67). Catalysed by polygalacturonase: PgNI_04461; galacturan 1,4-alpha-galacturonidase: PgNI_07328.
- Pectate <=> 4-(4-Deoxy-alpha-D-gluc-4-enuronosyl)-D-galacturonate. Pectate <=> 4-(4-Deoxy-alpha-D-gluc-4-enuronosyl)-D-galacturonate + Pectate (R02361, EC 4.2.2.2). Catalysed by pectate lyase: PgNI_01998, PgNI_11362; pectate lyase: PgNI_02275.
- Phosphatidylethanolamine <=> Phosphatidate. Phosphatidylethanolamine + H2O <=> Ethanolamine + Phosphatidate (R02051, EC 3.1.4.4). Catalysed by phospholipase D1/2: PgNI_01688, PgNI_02185, PgNI_08292.
- CDP-diacylglycerol <=> Phosphatidylglycerophosphate. CDP-diacylglycerol + sn-Glycerol 3-phosphate <=> CMP + Phosphatidylglycerophosphate (R01801, EC 2.7.8.5). Catalysed by CDP-diacylglycerol---glycerol-3-phosphate 3-phosphatidyltransferase: PgNI_01977.
- Phosphatidylglycerophosphate <=> Phosphatidylglycerol. Phosphatidylglycerophosphate + H2O <=> Phosphatidylglycerol + Orthophosphate (R02029, EC 3.1.3.27). Catalysed by phosphatidylglycerophosphatase: PgNI_01527.
- CDP-diacylglycerol + Phosphatidylglycerol <=> Cardiolipin. Phosphatidylglycerol + CDP-diacylglycerol <=> Cardiolipin + CMP (R02030, EC 2.7.8.41). Catalysed by cardiolipin synthase (CMP-forming): PgNI_04556.
- D-Glucose 6-phosphate <=> D-Glucose. ATP + D-Glucose <=> ADP + D-Glucose 6-phosphate (R00299, EC 2.7.1.1). Catalysed by hexokinase: PgNI_06258, PgNI_08700, PgNI_10314.
- D-Glucose 6-phosphate <=> D-Fructose 6-phosphate (R00771, EC 5.3.1.9). Catalysed by glucose-6-phosphate isomerase: PgNI_00907.
- D-Glucose 6-phosphate <=> 1D-myo-Inositol 3-phosphate (R07324, EC 5.5.1.4). Catalysed by myo-inositol-1-phosphate synthase: PgNI_01661.
- D-Ornithine <=> 5-Amino-2-oxopentanoic acid. D-Ornithine + H2O + Oxygen <=> 5-Amino-2-oxopentanoic acid + Ammonia + Hydrogen peroxide (R02457, EC 1.4.3.3). Catalysed by D-amino-acid oxidase: PgNI_03563.
- D-Ornithine <=> D-Arginine. D-Arginine + H2O <=> D-Ornithine + Urea (R02458, EC 3.5.3.10). Catalysed by guanidinobutyrase / D-arginase: PgNI_06446, PgNI_08648, PgNI_08886.
- Lactosylceramide <=> Glucosylceramide. Lactosylceramide + H2O <=> Glucosylceramide + D-Galactose (R03355, EC 3.2.1.23). Catalysed by beta-galactosidase: PgNI_02284, PgNI_02966, PgNI_04436, PgNI_08755.
- Lactosylceramide sulfate <=> Gangliotriaosylceramide-II3 sulfate. Gangliotriaosylceramide-II3 sulfate + H2O <=> Lactosylceramide sulfate + N-Acetyl-D-galactosamine (R12963, EC 3.2.1.52). Catalysed by hexosaminidase: PgNI_02120, PgNI_03441, PgNI_06331.
- Glutathione <=> Cys-Gly. Glutathione + H2O <=> Cys-Gly + L-Glutamate (R00494, EC 3.4.19.13). Catalysed by gamma-glutamyltranspeptidase / glutathione hydrolase: PgNI_01588, PgNI_05311, PgNI_07055.
- Cys-Gly <=> Glycine + L-Cysteine. Cys-Gly + H2O <=> L-Cysteine + Glycine (R00899, EC 3.4.13.-). Catalysed by Cys-Gly metallodipeptidase DUG1: PgNI_11838.
- Glutathione <=> (5-L-Glutamyl)-L-amino acid. Glutathione + L-Amino acid <=> Cys-Gly + (5-L-Glutamyl)-L-amino acid (R01262, EC 2.3.2.2). Catalysed by gamma-glutamyltranspeptidase / glutathione hydrolase: PgNI_01588, PgNI_05311, PgNI_07055.
- Glutathione <=> R-S-Glutathione. RX + Glutathione <=> Halide + R-S-Glutathione (R03522, EC 2.5.1.18). Catalysed by glutathione S-transferase: PgNI_03210, PgNI_05815, PgNI_05987, PgNI_06500, PgNI_06694, PgNI_07407, PgNI_10215.
- R-S-Glutathione <=> R-S-Cysteinylglycine. R-S-Glutathione + H2O <=> R-S-Cysteinylglycine + L-Glutamate (R03916, EC 2.3.2.2). Catalysed by gamma-glutamyltranspeptidase / glutathione hydrolase: PgNI_01588, PgNI_05311, PgNI_07055.
- R-S-Cysteinylglycine <=> S-Substituted L-cysteine. R-S-Cysteinylglycine + H2O <=> S-Substituted L-cysteine + Glycine (R04951, EC 3.4.13.-). Catalysed by Cys-Gly metallodipeptidase DUG1: PgNI_11838.
- Glutathione disulfide <=> Glutathione. 2 Glutathione + NADP+ <=> Glutathione disulfide + NADPH + H+ (R00115, EC 1.8.1.7). Catalysed by glutathione reductase (NADPH): PgNI_09787.
- Glutathione <=> 5-Oxoproline + Cys-Gly. Glutathione <=> Cys-Gly + 5-Oxoproline (R11861, EC 4.3.2.7). Catalysed by glutathione-specific gamma-glutamylcyclotransferase: PgNI_04669.
- Glutathione disulfide <=> Glutathione. 2 Glutathione + ROOH <=> Glutathione disulfide + H2O + ROH (R12578, EC 1.11.1.27). Catalysed by glutaredoxin/glutathione-dependent peroxiredoxin: PgNI_07836.
- Dolichyl diphosphate <=> Dolichyl phosphate. Dolichyl diphosphate + H2O <=> Dolichyl phosphate + Orthophosphate (R01004, EC 3.6.1.43). Catalysed by dolichyldiphosphatase: PgNI_08583.
- Nitroalkane <=> Nitrite. Ethylnitronate + Oxygen + Reduced FMN <=> Acetaldehyde + Nitrite + FMN + H2O (R00025, EC 1.13.12.16). Catalysed by nitronate monooxygenase: PgNI_07686, PgNI_10837.
- P1,P3-Bis(5'-adenosyl) triphosphate <=> ADP. P1,P3-Bis(5'-adenosyl) triphosphate + H2O <=> ADP + AMP (R00187, EC 3.6.1.29). Catalysed by bis(5'-adenosyl)-triphosphatase: PgNI_03985.
- 4-Hydroxy-2-oxoglutarate <=> Glyoxylate. 4-Hydroxy-2-oxoglutarate <=> Pyruvate + Glyoxylate (R00470, EC 4.1.3.16). Catalysed by 4-hydroxy-2-oxoglutarate aldolase: PgNI_02808, PgNI_09163, PgNI_09179, PgNI_09601.
- L-Asparagine <=> L-Aspartate. L-Asparagine + H2O <=> L-Aspartate + Ammonia (R00485, EC 3.5.1.1). Catalysed by L-asparaginase: PgNI_11439.
- Formamide <=> Ammonia. Formamide + H2O <=> Formate + Ammonia (R00524, EC 3.5.1.49). Catalysed by formamidase: PgNI_00489.
- Nitrile <=> Ammonia. Nitrile + 2 H2O <=> Carboxylate + Ammonia (R00540, EC 3.5.5.1). Catalysed by nitrilase: PgNI_00786.
- L-Asparagine <=> L-Aspartate. ATP + L-Aspartate + L-Glutamine + H2O <=> AMP + Diphosphate + L-Asparagine + L-Glutamate (R00578, EC 6.3.5.4). Catalysed by asparagine synthase (glutamine-hydrolysing): PgNI_00039, PgNI_02600, PgNI_05134, PgNI_08301.
- ITP <=> IDP. ITP + H2O <=> IDP + Orthophosphate (R00719, EC 3.6.1.5). Catalysed by Golgi apyrase: PgNI_03278.
- IDP <=> IMP. IDP + H2O <=> IMP + Orthophosphate (R00961, EC 3.6.1.5). Catalysed by Golgi apyrase: PgNI_03278.
- ITP <=> IMP. ITP + H2O <=> IMP + Diphosphate (R00720, EC 3.6.1.66). Catalysed by XTP/dITP diphosphohydrolase: PgNI_05991.
- ITP <=> IDP. ATP + IDP <=> ADP + ITP (R00722, EC 2.7.4.6). Catalysed by nucleoside-diphosphate kinase: PgNI_02800.
- Ethanol <=> Acetaldehyde. Ethanol + NADP+ <=> Acetaldehyde + NADPH + H+ (R00746, EC 1.1.1.2). Catalysed by alcohol dehydrogenase (NADP+): PgNI_00905, PgNI_11799, PgNI_11830.
- Ethanol <=> Acetaldehyde. Ethanol + NAD+ <=> Acetaldehyde + NADH + H+ (R00754, EC 1.1.1.1). Catalysed by S-(hydroxymethyl)glutathione dehydrogenase / alcohol dehydrogenase: PgNI_01873; alcohol dehydrogenase, propanol-preferring: PgNI_07057, PgNI_11179, PgNI_11544.
- 2-(alpha-Hydroxyethyl)thiamine diphosphate <=> Acetaldehyde. Acetaldehyde + Thiamin diphosphate <=> 2-(alpha-Hydroxyethyl)thiamine diphosphate (R00755, EC 4.1.1.1). Catalysed by pyruvate decarboxylase: PgNI_03590.
- Mannitol <=> D-Fructose. Mannitol + NAD+ <=> D-Fructose + NADH + H+ (R00868, EC 1.1.1.67). Catalysed by mannitol 2-dehydrogenase: PgNI_10174.
- D-Sorbitol <=> D-Fructose. D-Sorbitol + NAD+ <=> D-Fructose + NADH + H+ (R00875, EC 1.1.1.14). Catalysed by L-iditol 2-dehydrogenase: PgNI_09159.
- Dolichyl phosphate D-mannose <=> GDP-mannose + Dolichyl phosphate. GDP-mannose + Dolichyl phosphate <=> GDP + Dolichyl phosphate D-mannose (R01009, EC 2.4.1.83). Catalysed by dolichol-phosphate mannosyltransferase: PgNI_01220; dolichol phosphate-mannose biosynthesis regulatory protein: PgNI_04619; dolichol-phosphate mannosyltransferase subunit 3: PgNI_12126.
- D-Ribose <=> D-Ribose 5-phosphate. ATP + D-Ribose <=> ADP + D-Ribose 5-phosphate (R01051, EC 2.7.1.15). Catalysed by ribokinase: PgNI_01784.
- ADP-ribose <=> D-Ribose 5-phosphate. ADP-ribose + H2O <=> AMP + D-Ribose 5-phosphate (R01054, EC 3.6.1.13, 3.6.1.-). Catalysed by ADP-ribose diphosphatase: PgNI_10854.
- Nicotinamide-beta-riboside <=> Nicotinamide. Nicotinamide-beta-riboside + H2O <=> Nicotinamide + D-Ribose (R01273, EC 3.2.2.3). Catalysed by uridine nucleosidase: PgNI_03227.
- 2-Oxosuccinamate <=> Oxaloacetate. 2-Oxosuccinamate + H2O <=> Oxaloacetate + Ammonia (R00348, EC 3.5.1.3). Catalysed by omega-amidase: PgNI_01663.
- Acyl-[acyl-carrier protein] <=> trans-2,3-Dehydroacyl-[acyl-carrier protein]. Acyl-[acyl-carrier protein] + NADP+ <=> trans-2,3-Dehydroacyl-[acyl-carrier protein] + NADPH + H+ (R01404, EC 1.3.1.-). Catalysed by fatty acid synthase subunit beta, fungi type: PgNI_05164, PgNI_06784; mitochondrial enoyl-[acyl-carrier protein] reductase / trans-2-enoyl-CoA reductase: PgNI_10860.
- Formamide <=> Hydrogen cyanide. Formamide <=> Hydrogen cyanide + H2O (R01408, EC 4.2.1.66). Catalysed by cyanide hydratase: PgNI_11142.
- 1,4-beta-D-Xylan <=> D-Xylose. D-Xylose + 1,4-beta-D-Xylan <=> 1,4-beta-D-Xylan + H2O (R01433, EC 3.2.1.37). Catalysed by xylan 1,4-beta-xylosidase: PgNI_04415, PgNI_07831.
- D-Arabinono-1,4-lactone <=> Dehydro-D-arabinono-1,4-lactone. D-Arabinono-1,4-lactone + Oxygen <=> Dehydro-D-arabinono-1,4-lactone + Hydrogen peroxide (R02715, EC 1.1.3.37). Catalysed by D-arabinono-1,4-lactone oxidase: PgNI_10720.
- D-Xylose <=> D-Xylonolactone. D-Xylose + NADP+ <=> D-Xylonolactone + NADPH + H+ (R01430, EC 1.1.1.179). Catalysed by D-xylose 1-dehydrogenase (NADP+, D-xylono-1,5-lactone-forming): PgNI_00206.
- D-Xylose <=> Xylitol. Xylitol + NADP+ <=> D-Xylose + NADPH + H+ (R01431, EC 1.1.1.307, 1.1.1.431). Catalysed by D-xylose reductase: PgNI_00350, PgNI_04112.
- D-Xylose <=> Xylitol. Xylitol + NAD+ <=> D-Xylose + NADH + H+ (R09477, EC 1.1.1.307, 1.1.1.430). Catalysed by D-xylose reductase: PgNI_00350, PgNI_04112.
- Deoxycytidine <=> dCMP. dCMP + H2O <=> Deoxycytidine + Orthophosphate (R01664, EC 3.1.3.89). Catalysed by 5'-deoxynucleotidase: PgNI_03553.
- Pyridoxal <=> Pyridoxine. Pyridoxine + NADP+ <=> Pyridoxal + NADPH + H+ (R01708, EC 1.1.1.65). Catalysed by pyridoxine 4-dehydrogenase: PgNI_08961.
- Pyridoxal <=> Pyridoxamine. Pyridoxamine + H2O + Oxygen <=> Pyridoxal + Ammonia + Hydrogen peroxide (R01710, EC 1.4.3.5). Catalysed by pyridoxamine 5'-phosphate oxidase: PgNI_01788, PgNI_03969.
- Pyridoxal <=> Pyridoxine. Pyridoxine + Oxygen <=> Pyridoxal + Hydrogen peroxide (R01711, EC 1.4.3.5). Catalysed by pyridoxamine 5'-phosphate oxidase: PgNI_01788, PgNI_03969.
- (R)-S-Lactoylglutathione <=> (R)-Lactate. (R)-S-Lactoylglutathione + H2O <=> Glutathione + (R)-Lactate (R01736, EC 3.1.2.6). Catalysed by hydroxyacylglutathione hydrolase: PgNI_03418.
- O-Acetyl-L-homoserine <=> L-Homoserine. Acetyl-CoA + L-Homoserine <=> CoA + O-Acetyl-L-homoserine (R01776, EC 2.3.1.31). Catalysed by homoserine O-acetyltransferase/O-succinyltransferase: PgNI_04042.
- Quinate <=> 3-Dehydroquinate. Quinate + NAD+ <=> 3-Dehydroquinate + NADH + H+ (R01872, EC 1.1.1.24). Catalysed by quinate dehydrogenase: PgNI_09286.
- D-Glucosamine <=> D-Glucosamine 6-phosphate. ATP + D-Glucosamine <=> ADP + D-Glucosamine 6-phosphate (R01961, EC 2.7.1.1). Catalysed by hexokinase: PgNI_06258, PgNI_08700, PgNI_10314.
- D-Glucosamine <=> D-Glucosaminide. D-Glucosamine + D-Glucosaminide <=> D-Glucosaminide + H2O (R01966, EC 3.2.1.165). Catalysed by exo-1,4-beta-D-glucosaminidase: PgNI_02262.
- O-Acetyl-L-homoserine <=> L-Homocysteine. O-Acetyl-L-homoserine + Thiosulfate + Thioredoxin + H+ <=> L-Homocysteine + Sulfite + Thioredoxin disulfide + Acetate (R02026). Catalysed by cystathionine gamma-synthase: PgNI_00430, PgNI_06261.
- Imidazole-4-acetaldehyde <=> Imidazole-4-acetate. Imidazole-4-acetaldehyde + NAD+ + H2O <=> Imidazole-4-acetate + NADH + H+ (R04065, EC 1.2.1.3). Catalysed by aldehyde dehydrogenase (NAD+): PgNI_00985, PgNI_01295, PgNI_07035, PgNI_08575, PgNI_09206.
- N-Methylhistamine <=> Methylimidazole acetaldehyde. N-Methylhistamine + H2O + Oxygen <=> Methylimidazole acetaldehyde + Ammonia + Hydrogen peroxide (R04674, EC 1.4.3.4). Catalysed by monoamine oxidase: PgNI_02817, PgNI_06706.
- D-Mannitol 1-phosphate <=> D-Fructose 6-phosphate. D-Mannitol 1-phosphate + NAD+ <=> D-Fructose 6-phosphate + NADH + H+ (R00758, EC 1.1.1.17). Catalysed by mannitol-1-phosphate 5-dehydrogenase: PgNI_06412.
- 5alpha-Pregnane-3,20-dione <=> Progesterone. 5alpha-Pregnane-3,20-dione + NADP+ <=> Progesterone + NADPH + H+ (R02208, EC 1.3.1.22). Catalysed by 3-oxo-5-alpha-steroid 4-dehydrogenase 3 / polyprenol reductase: PgNI_03153.

Name of this pathway: Metabolic pathways - Pyricularia grisea
KEGG pathway pgri01100
